A KEGG organism pathway
Organism: Nitratiruptor sp. YY08-10 (Prokaryotes > Bacteria > Campylobacterota > Nitratiruptor)
Genes are placed on KEGG's reference pathway by orthology. The organism may not use every step.
Only part of this genome's gene assignments is listed here.

Reactions:
Benzonitrile => Benzoate. Benzonitrile + 2 H2O <=> Benzoate + Ammonia (R05591, EC 3.5.5.1). Catalysed by nitrilase: NitYY0810_C1357.

Name of this pathway: Aminobenzoate degradation - Nitratiruptor sp. YY08-10
KEGG pathway nih00627
Class: Metabolism > Xenobiotics biodegradation and metabolism
